Glutathione metabolism in Clostridium difficile NAP07
Subsystem of AGORA2 Clostridium difficile NAP07, a genome-scale metabolic model of Clostridium difficile NAP07, version 2.01. It holds 4 reactions and 8 genes.

1. (5-Glutamyl)-peptide:amino-acid 5-glutamyltransferase, EC 2.3.2.2
   L-3-Cyanoalanine + L-glutamate + H+ ⇌ gamma-Glutamyl-beta-cyanoalanine + H2O  (cytosol)
   Genes: 525258.3.peg.2181

2. (5-Glutamyl)-peptide:amino-acid 5-glutamyltransferase, EC 2.3.2.2
   L-3-Cyanoalanine + L-glutamate + 2 H+ → gamma-Glutamyl-3-aminopropiononitrile + CO2 + H2O  (cytosol)
   Genes: 525258.3.peg.2181

3. Alanyl Aminopeptidase (Cys-Gly), EC 3.4.11.1, 3.4.11.2, 3.4.11.23, 3.4.13.-, 3.4.13.18
   L-cysteinylglycine + H2O → L-cysteine + Glycine  (cytosol)
   Genes: 525258.3.peg.1431 or 525258.3.peg.1553 or 525258.3.peg.1731 or 525258.3.peg.2125 or 525258.3.peg.2243 or 525258.3.peg.3078 or 525258.3.peg.3346

4. Gamma-glutamyltransferase, EC 2.3.2.2
   L-cysteinylglycine + L-glutamate → Reduced glutathione + H2O  (cytosol)
   Genes: 525258.3.peg.2181